NceranaePA08_1199 (maureencarey/paradigm): Phospholipid Biosynthesis
Organism: an organism or community that the file does not name
9 reactions and 7 genes.
The model file names no subsystems; reactions are grouped by the subsystem or pathway that their identifiers have in BiGG, VMH, KEGG or MetaCyc, so a group may be only a fragment of its pathway.

1. 1 phosphatidylinositol 3 5 bisphosphate 5 phosphatase  yeast specific (PI35BP5P_SC)
   H2O + 0.01 1 Phosphatidyl D myo inositol 3 5 bisphosphate yeast specific -> Phosphate + 0.01 Phosphatidyl 1D myo 3 inositol yeast specific  (cytosol)
   Genes: AAJ76_100011660-t41_1-p1 or AAJ76_2000107630-t41_1-p1

2. 1 phosphatidylinositol 3 kinase  yeast specific (PIN3K_SC)
   ATP + 0.01 Phosphatidyl 1D myo inositol yeast specific -> ADP + H+ + 0.01 Phosphatidyl 1D myo 3 inositol yeast specific  (cytosol)
   Genes: AAJ76_900009722-t41_1-p1

3. 1 phosphatidylinositol 4 5 bisphosphate 5 phosphatase  yeast specific (PI45BP5P_SC)
   H2O + 0.01 1 Phosphatidyl D myo inositol 4 5 bisphosphate yeast specific -> Phosphate + 0.01 Phosphatidyl 1D myo 4 inositol yeast specific  (cytosol)
   Genes: AAJ76_2000107630-t41_1-p1

4. Lipid phosphate phosphatase  yeast specific (LPP_SC)
   0.01 Diacylglycerol pyrophosphate yeast specific + H2O -> H+ + 0.01 Phosphatidate yeast specific + Phosphate  (cytosol)
   Genes: AAJ76_7000107406-t41_1-p1

5. Diacylglycerol pyrophosphate phosphatase  yeast specific (DAGPYP_SC)
   H2O + 0.01 Phosphatidate yeast specific -> 0.01 1 2 Diacylglycerol yeast specific + Phosphate  (cytosol)
   Genes: AAJ76_7000107406-t41_1-p1

6. Diacylglycerol cholinephosphotransferase  yeast specific (DAGCPT_SC)
   0.01 1 2 Diacylglycerol yeast specific + CDPcholine -> CMP + H+ + 0.01 Phosphatidylcholine yeast specific  (cytosol)
   Genes: AAJ76_100033851-t41_1-p1

7. Ethanolaminephosphotransferase  yeast specific (ETHAPT_SC)
   0.01 1 2 Diacylglycerol yeast specific + CDPethanolamine -> CMP + H+ + 0.01 Phosphatidylethanolamine yeast specific  (cytosol)
   Genes: AAJ76_100033851-t41_1-p1

8. CDP Diacylglycerol synthetase  yeast specific (DASYN_SC)
   CTP + H+ + 0.01 Phosphatidate yeast specific -> 0.01 CDPdiacylglycerol yeast specific + Diphosphate  (cytosol)
   Genes: AAJ76_1500017701-t41_1-p1

9. Phosphatidylinositol 4 kinase  yeast specific (PIN4K_SC)
   ATP + 0.01 Phosphatidyl 1D myo inositol yeast specific -> ADP + H+ + 0.01 Phosphatidyl 1D myo 4 inositol yeast specific  (cytosol)
   Genes: AAJ76_300036164-t41_1-p1